Reactions with no subsystem in Lacticaseibacillus rhamnosus (part 2 of 2)
Subsystem of Lactobacillus rhamnosus strain Lrh11 (Tjmoutinho/Lactobacillus), a genome-scale metabolic model of Lacticaseibacillus rhamnosus. It holds 298 reactions and 220 genes.

153. myristoyl-lipoteichoic acid synthesis (n=24), unlinked, D-alanine substituted
   24 ATP + 24 D-Alanine + Myristoyllipoteichoic acid (n=24), linked, unsubstituted -> 24 PPi + 24 AMP + 50 H+ + Myristoyllipoteichoic acid (n=24), linked, D-alanine substituted  (cytosol)
   Genes: 47715_._148_._peg_._2437

154. diacylglycerol kinase (n-C14:1), EC 2.7.1.107
   ATP + 1,2-Diacyl-sn-glycerol ditetradec-7-enoyl <-> ADP + 1,2-ditetradec-7-enoyl-sn-glycerol 3-phosphate  (cytosol)
   Genes: 47715_._148_._peg_._1885

155. CDP-diacylglycerol synthetase (n-C14:1), EC 2.7.7.41
   CTP + 1,2-ditetradec-7-enoyl-sn-glycerol 3-phosphate <-> PPi + H+ + CDP-1,2-ditetradec-7-enoylglycerol  (cytosol)
   Genes: 47715_._148_._peg_._1942

156. O3-acetyl-L-serine:thiosulfate 2-amino-2-carboxyethyltransferase (reducing, L-cysteine-forming), EC 2.5.1.47, 2.5.1.49
   H2S2O3 + O-Acetyl-L-serine + trdrd -> Acetate + H+ + Sulfite + L-Cysteine + trdox  (cytosol)
   Genes: 47715_._148_._peg_._2245

157. citrate oxaloacetate-lyase (forming acetate from the pro-S carboxymethyl group of citrate), EC 4.1.3.6
   Citrate <-> Acetate + Oxaloacetate  (cytosol)
   Genes: 47715_._148_._peg_._2670 or 47715_._148_._peg_._2669 or 47715_._148_._peg_._2671

158. NADH dehydrogenase (menaquinone-8 & 0 protons), EC 1.6.5.3
   NADH + H+ + Menaquinone 8 -> NAD + Menaquinol 8  (cytosol)
   Genes: 47715_._148_._peg_._1758

159. quinone reductase, EC 1.6.5.2, 1.6.5.3
   NADH + H+ + 2-Demethylmenaquinone 8 -> NAD + 2-Demethylmenaquinol 8  (cytosol)
   Genes: 47715_._148_._peg_._1758

160. rxn02687, EC 1.1.1.379, 1.2.1.-
   NAD + (R)-Mandelate <-> NADH + H+ + Benzoylformate  (cytosol)
   Genes: 47715_._148_._peg_._175

161. 4-methyl-pentanoyl-ACP:malonyl-[acyl-carrier-protein] C-acyltransferase (decarboxylating), EC 2.3.1.0
   Malonyl-acyl-carrierprotein- + 4-methyl-pentanoyl-ACP -> CO2 + ACP + 6-methyl-3-oxo-heptanoyl-ACP  (cytosol)
   Genes: 47715_._148_._peg_._379 and 47715_._148_._peg_._384

162. ATP:sedoheptulose 1-phosphotransferase, EC 2.7.1.3
   ATP + Volemulose <-> ADP + Sedoheptulose 1-phosphate  (cytosol)
   Genes: 47715_._148_._peg_._2473

163. reduced-riboflavin:NAD+ oxidoreductase, EC 1.5.1.30, 1.5.1.41
   NADH + 2 H+ + Riboflavin <-> NAD + Reduced riboflavin  (cytosol)
   Genes: 47715_._148_._peg_._1404

164. 2-Acetolactate carboxy-lyase, EC 4.1.1.5
   H+ + ALCTT -> CO2 + ACTN  (cytosol)
   Genes: 47715_._148_._peg_._2651

165. NAD kinase (dTTP), EC 2.7.1.23
   NAD + TTP <-> NADP + H+ + dTDP  (cytosol)
   Genes: 47715_._148_._peg_._530

166. methionyl aminopeptidase
   H2O + gly-pro-L -> Glycine + L-Proline  (cytosol)
   Genes: 47715_._148_._peg_._1082 or (47715_._148_._peg_._1400 or 47715_._148_._peg_._874)

167. FACOAL150(anteiso), EC 6.2.1.3
   ATP + CoA + fa4 -> PPi + AMP + fa4coa  (cytosol)
   Genes: 47715_._148_._peg_._1999

168. lactate oxidation, EC 1.1.2.3
   L-Lactate + Ubiquinone-8 -> Pyruvate + Ubiquinol-8  (cytosol)
   Genes: 47715_._148_._peg_._1459 or 47715_._148_._peg_._1733 or 47715_._148_._peg_._1803 or 47715_._148_._peg_._962

169. 2-Acetolactate pyruvate-lyase (carboxylating), EC 2.2.1.6
   TPP + ALCTT <-> Pyruvate + 2-Hydroxyethyl-ThPP  (cytosol)
   Genes: 47715_._148_._peg_._2652

170. 6-methyl-heptanoyl-ACP:malonyl-[acyl-carrier-protein] C-acyltransferase (decarboxylating), EC 2.3.1.0
   Malonyl-acyl-carrierprotein- + 6-methyl-heptanoyl-ACP -> CO2 + ACP + 8-methyl-3-oxo-nonanoyl-ACP  (cytosol)
   Genes: 47715_._148_._peg_._379 and 47715_._148_._peg_._384

171. Citramalyl-CoA hydro-lyase, EC 4.2.1.56
   Citramalyl-CoA <-> H2O + Itaconyl-CoA  (cytosol)
   Genes: 47715_._148_._peg_._2171

172. isopentadecanoyl-Diacylglycerol kinase, EC 2.7.1.107
   ATP + 1,2-Diisopentadecanoyl-sn-glycerol <-> ADP + 1,2-diisopentadecanoyl-sn-glycerol 3-phosphate  (cytosol)
   Genes: 47715_._148_._peg_._1885

173. isopentadecanoyl-phosphatidate cytidylyltransferase, EC 2.7.7.41
   CTP + 1,2-diisopentadecanoyl-sn-glycerol 3-phosphate <-> PPi + H+ + CDP-1,2-diisopentadecanoylglycerol  (cytosol)
   Genes: 47715_._148_._peg_._1942

174. Biuret amidohydrolase, EC 3.5.1.84
   H2O + H+ + Biuret <-> CO2 + NH3 + Urea  (cytosol)
   Genes: 47715_._148_._peg_._956

175. D-ribose aldose-ketose-isomerase, EC 5.3.1.20
   D-Ribose <-> D-Ribulose  (cytosol)
   Genes: 47715_._148_._peg_._193

176. diacylglycerol kinase (n-C18:1), EC 2.7.1.107
   ATP + 1,2-Diacyl-sn-glycerol dioctadec-11-enoyl <-> ADP + 1,2-dioctadec-11-enoyl-sn-glycerol 3-phosphate  (cytosol)
   Genes: 47715_._148_._peg_._1885

177. CDP-diacylglycerol synthetase (n-C18:1), EC 2.7.7.41
   CTP + 1,2-dioctadec-11-enoyl-sn-glycerol 3-phosphate <-> PPi + H+ + CDP-1,2-dioctadec-11-enoylglycerol  (cytosol)
   Genes: 47715_._148_._peg_._1942

178. diacylglycerol kinase (n-C16:0), EC 2.7.1.107
   ATP + 1,2-Diacyl-sn-glycerol dihexadecanoyl <-> ADP + 1,2-dihexadecanoyl-sn-glycerol 3-phosphate  (cytosol)
   Genes: 47715_._148_._peg_._1885

179. CDP-diacylglycerol synthetase (n-C16:0), EC 2.7.7.41
   CTP + 1,2-dihexadecanoyl-sn-glycerol 3-phosphate <-> PPi + H+ + CDP-1,2-dihexadecanoylglycerol  (cytosol)
   Genes: 47715_._148_._peg_._1942

180. isopentadecanoyl-lipoteichoic acid synthesis (n=24), unlinked, D-alanine substituted
   24 ATP + 24 D-Alanine + Isopentadecanoyllipoteichoic acid (n=24), linked, unsubstituted -> 24 PPi + 24 AMP + 48 H+ + Isopentadecanoyllipoteichoic acid (n=24), linked, D-alanine substituted  (cytosol)
   Genes: 47715_._148_._peg_._2437

181. Undecaprenyl-diphospho-N-acetylmuramoyl-(N-acetylglucosamine)-, EC 6.3.1.2
   ATP + NH3 + Undecaprenyl-diphospho-N-acetylmuramoyl-(N-acetylglucosamine)-L-alanyl-D-glutamyl-L-lysyl-D-alanyl-D-alanine -> ADP + Phosphate + H+ + Undecaprenyl-diphospho-N-acetylmuramoyl-(N-acetylglucosamine)-L-alanyl-D-glutaminyl-L-lysyl-D-alanyl-D-alanine  (cytosol)
   Genes: 47715_._148_._peg_._1391

182. guanylate kinase (GMP:dATP)
   H+ + dATP + GMP <-> GDP + dADP  (cytosol)
   Genes: 47715_._148_._peg_._1413

183. rxn03282, EC 1.1.1.1
   NAD + 5beta-Cholestane-3alpha,7alpha,26-triol <-> NADH + H+ + 3alpha,7alpha-Dihydroxy-5beta-cholestan-26-al  (cytosol)
   Genes: 47715_._148_._peg_._2198 or 47715_._148_._peg_._2414

184. Isomaltose 6-alpha-D-glucanohydrolase, EC 3.2.1.10
   H2O + Brachiose -> 2 D-Glucose  (cytosol)
   Genes: 47715_._148_._peg_._2201

185. RNA transcription
   -> RNA transcription  (cytosol)
   Genes: 47715_._148_._peg_._1436 and 47715_._148_._peg_._1683 and 47715_._148_._peg_._1684 and 47715_._148_._peg_._1873 and 47715_._148_._peg_._1937 and 47715_._148_._peg_._2029 and 47715_._148_._peg_._2067 and 47715_._148_._peg_._2068 and 47715_._148_._peg_._281

186. N-Methylhexanamide amidohydrolase, EC 3.5.1.39
   H2O + N-Methylhexanamide <-> Methanamine + Hexanoate  (cytosol)
   Genes: 47715_._148_._peg_._551

187. ATP:[protein]-L-tyrosine O-phosphotransferase (receptor-type), EC 2.7.10.1, 2.7.10.2, 2.7.12.1
   ATP + Protein tyrosine <-> ADP + Protein tyrosine phosphate  (cytosol)
   Genes: 47715_._148_._peg_._1067

188. alpha-D-Hexose 1-phosphate 1,6-phosphomutase, EC 5.4.2.2
   alpha-D-Hexose 1-phosphate <-> alpha-D-Hexose 6-phosphate  (cytosol)
   Genes: 47715_._148_._peg_._609

189. isotetradecanoyl-lipoteichoic acid synthesis (n=24), unlinked, D-alanine substituted
   24 ATP + 24 D-Alanine + Isotetradecanoyllipoteichoic acid (n=24), linked, unsubstituted -> 24 PPi + 24 AMP + 48 H+ + Isotetradecanoyllipoteichoic acid (n=24), linked, D-alanine substituted  (cytosol)
   Genes: 47715_._148_._peg_._2437

190. aminopeptidase, EC 3.4.13.18
   H2O + Ala-Leu -> L-Alanine + L-Leucine  (cytosol)
   Genes: 47715_._148_._peg_._1082 or (47715_._148_._peg_._1400 or 47715_._148_._peg_._874)

191. Secondary_alcohol:NAD+ oxidoreductase, EC 1.1.1.1
   NAD + Secondary alcohol <-> NADH + H+ + Ketone  (cytosol)
   Genes: 47715_._148_._peg_._2198 or 47715_._148_._peg_._2414

192. myristoyl-lipoteichoic acid synthesis (n=24), linked, glucose substituted, EC 2.4.1.52
   24 UDP-glucose + Myristoyllipoteichoic acid (n=24), linked, unsubstituted <-> 24 UDP + Myristoyllipoteichoic acid (n=24), linked, glucose substituted  (cytosol)
   Genes: 47715_._148_._peg_._2856 or 47715_._148_._peg_._2857 or 47715_._148_._peg_._877 or 47715_._148_._peg_._878

193. FACOAL170(anteiso), EC 6.2.1.3
   ATP + CoA + fa12 -> PPi + AMP + fa12coa  (cytosol)
   Genes: 47715_._148_._peg_._1999

194. Protein biosynthesis
   -> Protein biosynthesis  (cytosol)
   Genes: (47715_._148_._peg_._1983 or 47715_._148_._peg_._537) and (47715_._148_._peg_._2658 or 47715_._148_._peg_._2878) and 47715_._148_._peg_._1005 and 47715_._148_._peg_._1296 and 47715_._148_._peg_._1332 and 47715_._148_._peg_._1340 and 47715_._148_._peg_._1341 and 47715_._148_._peg_._1370 and 47715_._148_._peg_._1371 and 47715_._148_._peg_._1397 and 47715_._148_._peg_._1399 and 47715_._148_._peg_._1417 and 47715_._148_._peg_._1424 and 47715_._148_._peg_._167 and 47715_._148_._peg_._1719 and 47715_._148_._peg_._1725 and 47715_._148_._peg_._1754 and 47715_._148_._peg_._1797 and 47715_._148_._peg_._1822 and 47715_._148_._peg_._1875 and 47715_._148_._peg_._1876 and 47715_._148_._peg_._1889 and 47715_._148_._peg_._1894 and 47715_._148_._peg_._1895 and 47715_._148_._peg_._1947 and 47715_._148_._peg_._1958 and 47715_._148_._peg_._1962 and 47715_._148_._peg_._2013 and 47715_._148_._peg_._2014 and 47715_._148_._peg_._2028 and 47715_._148_._peg_._2030 and 47715_._148_._peg_._2031 and 47715_._148_._peg_._2032 and 47715_._148_._peg_._2036 and 47715_._148_._peg_._2037 and 47715_._148_._peg_._2038 and 47715_._148_._peg_._2039 and 47715_._148_._peg_._2040 and 47715_._148_._peg_._2041 and 47715_._148_._peg_._2042 and 47715_._148_._peg_._2043 and 47715_._148_._peg_._2044 and 47715_._148_._peg_._2045 and 47715_._148_._peg_._2046 and 47715_._148_._peg_._2047 and 47715_._148_._peg_._2048 and 47715_._148_._peg_._2049 and 47715_._148_._peg_._2050 and 47715_._148_._peg_._2051 and 47715_._148_._peg_._2052 and 47715_._148_._peg_._2053 and 47715_._148_._peg_._2054 and 47715_._148_._peg_._2055 and 47715_._148_._peg_._2062 and 47715_._148_._peg_._2063 and 47715_._148_._peg_._2424 and 47715_._148_._peg_._2585 and 47715_._148_._peg_._2591 and 47715_._148_._peg_._2644 and 47715_._148_._peg_._268 and 47715_._148_._peg_._270 and 47715_._148_._peg_._2703 and 47715_._148_._peg_._2709 and 47715_._148_._peg_._2753 and 47715_._148_._peg_._279 and 47715_._148_._peg_._2813 and 47715_._148_._peg_._2853 and 47715_._148_._peg_._482 and 47715_._148_._peg_._515 and 47715_._148_._peg_._704 and 47715_._148_._peg_._705 and 47715_._148_._peg_._706 and 47715_._148_._peg_._932 and 47715_._148_._peg_._976 and 47715_._148_._peg_._977

195. D-Mannitol-1-phosphate:NAD+ 5-oxidoreductase, EC 1.1.1.17
   NAD + D-mannitol-1-phosphate <-> NADH + H+ + D-fructose-6-phosphate  (cytosol)
   Genes: (47715_._148_._peg_._2549 or 47715_._148_._peg_._767) or (47715_._148_._peg_._2549 or 47715_._148_._peg_._767)

196. ITP:D-fructose-6-phosphate 1-phosphotransferase, EC 2.7.1.11
   ITP + D-fructose-6-phosphate <-> H+ + IDP + D-fructose-1,6-bisphosphate  (cytosol)
   Genes: 47715_._148_._peg_._1263

197. UTP:D-fructose-6-phosphate 1-phosphotransferase, EC 2.7.1.11
   UTP + D-fructose-6-phosphate <-> UDP + H+ + D-fructose-1,6-bisphosphate  (cytosol)
   Genes: 47715_._148_._peg_._1263

198. ADP:D-fructose-6-phosphate 1-phosphotransferase, EC 2.7.1.146
   ADP + D-fructose-6-phosphate <-> AMP + 2 H+ + D-fructose-1,6-bisphosphate  (cytosol)
   Genes: 47715_._148_._peg_._844

199. CTP:D-fructose-6-phosphate 1-phosphotransferase, EC 2.7.1.11
   CTP + D-fructose-6-phosphate <-> H+ + CDP + D-fructose-1,6-bisphosphate  (cytosol)
   Genes: 47715_._148_._peg_._1263

200. D-mannose-6-phosphate aldose-ketose-isomerase, EC 5.3.1.8
   D-mannose-6-phosphate <-> D-fructose-6-phosphate  (cytosol)
   Genes: 47715_._148_._peg_._887

201. D-glucose-6-phosphate aldose-ketose-isomerase, EC 5.3.1.9
   D-glucose-6-phosphate <-> D-fructose-6-phosphate  (cytosol)
   Genes: 47715_._148_._peg_._1116 or 47715_._148_._peg_._1175

202. 12-methyl-tridecanoyl-ACP:malonyl-[acyl-carrier-protein] C-acyltransferase (decarboxylating), EC 2.3.1.0
   Malonyl-acyl-carrierprotein- + 12-methyl-tridecanoyl-ACP -> CO2 + ACP + 14-methyl-3-oxo-pentadecanoyl-ACP  (cytosol)
   Genes: 47715_._148_._peg_._379 and 47715_._148_._peg_._384

203. isohexadecanoyl-Diacylglycerol kinase, EC 2.7.1.107
   ATP + 1,2-Diisohexadecanoyl-sn-glycerol <-> ADP + 1,2-diisohexadecanoyl-sn-glycerol 3-phosphate  (cytosol)
   Genes: 47715_._148_._peg_._1885

204. isohexadecanoyl-phosphatidate cytidylyltransferase, EC 2.7.7.41
   CTP + 1,2-diisohexadecanoyl-sn-glycerol 3-phosphate <-> PPi + H+ + CDP-1,2-diisohexadecanoylglycerol  (cytosol)
   Genes: 47715_._148_._peg_._1942

205. palmitoyl-lipoteichoic acid synthesis (n=24), unlinked, D-alanine substituted
   24 ATP + 24 D-Alanine + Palmitoyllipoteichoic acid (n=24), linked, unsubstituted -> 24 PPi + 24 AMP + 48 H+ + Palmitoyllipoteichoic acid (n=24), linked, D-alanine substituted  (cytosol)
   Genes: 47715_._148_._peg_._2437

206. isohexadecanoyl-lipoteichoic acid synthesis (n=24), unlinked, D-alanine substituted
   24 ATP + 24 D-Alanine + Isohexadecanoyllipoteichoic acid (n=24), linked, unsubstituted -> 24 PPi + 24 AMP + 48 H+ + Isohexadecanoyllipoteichoic acid (n=24), linked, D-alanine substituted  (cytosol)
   Genes: 47715_._148_._peg_._2437

207. Sepiapterin aminohydrolase, EC 3.5.4.24
   H2O + H+ + Sepiapterin <-> NH3 + Xanthopterin-B2  (cytosol)
   Genes: 47715_._148_._peg_._214

208. fatty-acid--CoA ligase (hexadecenoate), peroxisomal
   ATP + CoA + hexadecenoate -> PPi + AMP + Hexadecenoyl-CoA  (cytosol)
   Genes: 47715_._148_._peg_._1999

209. Maltodextrin glucosidase (dextrin)
   5 H2O + Dextrin -> 6 D-Glucose  (cytosol)
   Genes: 47715_._148_._peg_._2201

210. anteisopentadecanoyl-lipoteichoic acid synthesis (n=24), linked, glucose substituted, EC 2.4.1.52
   24 UDP-glucose + Anteisopentadecanoyllipoteichoic acid (n=24), linked, unsubstituted <-> 24 UDP + Anteisopentadecanoyllipoteichoic acid (n=24), linked, glucose substituted  (cytosol)
   Genes: 47715_._148_._peg_._2856 or 47715_._148_._peg_._2857 or 47715_._148_._peg_._877 or 47715_._148_._peg_._878

211. UDPglucosamine 4-epimerase, EC 5.1.3.16
   UDP-glucosamine <-> UDP-galactosamine  (cytosol)
   Genes: 47715_._148_._peg_._1500 or 47715_._148_._peg_._495

212. Arbutin 6-phosphate glucohydrolase, EC 3.2.1.86
   H2O + Arbutin-6P <-> D-glucose-6-phosphate + Quinol  (cytosol)
   Genes: 47715_._148_._peg_._128 or 47715_._148_._peg_._2179 or 47715_._148_._peg_._2264 or 47715_._148_._peg_._310 or 47715_._148_._peg_._786

213. 6-phospho-beta-glucosidase
   H2O + Salicin-6P -> D-glucose-6-phosphate + Saligenin  (cytosol)
   Genes: 47715_._148_._peg_._128 or 47715_._148_._peg_._2179 or 47715_._148_._peg_._2264 or 47715_._148_._peg_._310 or 47715_._148_._peg_._786

214. ATP:erythritol 4-phosphotransferase, EC 2.7.1.27
   ATP + Phycite <-> ADP + D-Erythritol 4-phosphate  (cytosol)
   Genes: 47715_._148_._peg_._1493 or 47715_._148_._peg_._2161

215. 3-Oxooctodecanoyl-ACP:malonyl-[acyl-carrier-protein] C-acyltransferase (decarboxylating), EC 2.3.1.0
   hexadecanoyl-acp + Malonyl-acyl-carrierprotein- -> CO2 + ACP + 3-Oxooctodecanoyl-ACP  (cytosol)
   Genes: 47715_._148_._peg_._379 and 47715_._148_._peg_._384

216. rxn04132
   H2O + 5-Hydroxyisourate -> CO2 + H+ + (R)-Allantoin  (cytosol)

217. L-Lactate dehydrogenase (menaquinone), EC 1.1.2.3
   L-Lactate + Menaquinone 8 -> Pyruvate + Menaquinol 8  (cytosol)
   Genes: 47715_._148_._peg_._1459 or 47715_._148_._peg_._1733 or 47715_._148_._peg_._1803 or 47715_._148_._peg_._962

218. ATP:viomycin O-phosphotransferase, EC 2.7.1.103
   ATP + Viomycin <-> ADP + H+ + O-Phosphoviomycin  (cytosol)
   Genes: 47715_._148_._peg_._1885

219. anteisopentadecanoyl-Diacylglycerol kinase, EC 2.7.1.107
   ATP + 1,2-Dianteisopentadecanoyl-sn-glycerol <-> ADP + 1,2-dianteisopentadecanoyl-sn-glycerol 3-phosphate  (cytosol)
   Genes: 47715_._148_._peg_._1885

220. anteisopentadecanoyl-phosphatidate cytidylyltransferase, EC 2.7.7.41
   CTP + 1,2-dianteisopentadecanoyl-sn-glycerol 3-phosphate <-> PPi + H+ + CDP-1,2-dianteisopentadecanoylglycerol  (cytosol)
   Genes: 47715_._148_._peg_._1942

221. anteisopentadecanoyl-lipoteichoic acid synthesis (n=24), unlinked, D-alanine substituted
   24 ATP + 24 D-Alanine + Anteisopentadecanoyllipoteichoic acid (n=24), linked, unsubstituted -> 24 PPi + 24 AMP + 47 H+ + Anteisopentadecanoyllipoteichoic acid (n=24), linked, D-alanine substituted  (cytosol)
   Genes: 47715_._148_._peg_._2437

222. ATP:protein-L-histidine N(pi)-phosphotransferase, EC 2.7.13.1
   ATP + Protein histidine <-> ADP + H+ + Protein N-pros-phosphohistidine  (cytosol)
   Genes: 47715_._148_._peg_._109 or 47715_._148_._peg_._318

223. FACOAL140(ISO), EC 6.2.1.3
   ATP + CoA + fa1 -> PPi + AMP + fa1coa  (cytosol)
   Genes: 47715_._148_._peg_._1999

224. isotetradecanoyl-lipoteichoic acid synthesis (n=24), linked, glucose substituted, EC 2.4.1.52
   24 UDP-glucose + Isotetradecanoyllipoteichoic acid (n=24), linked, unsubstituted <-> 24 UDP + Isotetradecanoyllipoteichoic acid (n=24), linked, glucose substituted  (cytosol)
   Genes: 47715_._148_._peg_._2856 or 47715_._148_._peg_._2857 or 47715_._148_._peg_._877 or 47715_._148_._peg_._878

225. rxn06750, EC 2.4.99.8
   CMP-N-acetylneuraminate + GM2 <-> CMP + H+ + GD2  (cytosol)
   Genes: 47715_._148_._peg_._1407

226. PPTT, EC 2.5.1.-, 2.5.1.33
   Isopentenyldiphosphate + pendp -> PPi + H+ + all-trans-Hexaprenyl diphosphate  (cytosol)
   Genes: (47715_._148_._peg_._2723 or 47715_._148_._peg_._319) or 47715_._148_._peg_._2724

227. trans-hexaprenyltranstransferase, EC 2.5.1.-, 2.5.1.30
   Isopentenyldiphosphate + all-trans-Hexaprenyl diphosphate -> PPi + H+ + all-trans-Heptaprenyl diphosphate  (cytosol)
   Genes: (47715_._148_._peg_._2723 or 47715_._148_._peg_._319) and 47715_._148_._peg_._2724

228. rxn12008, EC 2.5.1.-
   Isopentenyldiphosphate + all-trans-Heptaprenyl diphosphate -> PPi + H+ + Farnesylfarnesylgeraniol  (cytosol)

229. [Protein]-L-serine epimerase, EC 5.1.1.16
   Protein serine <-> [Protein]-D-serine  (cytosol)
   Genes: 47715_._148_._peg_._2439

230. FACOAL170(ISO), EC 6.2.1.3
   ATP + CoA + fa11 -> PPi + AMP + fa11coa  (cytosol)
   Genes: 47715_._148_._peg_._1999

231. CMP-N-acetylneuraminate:alpha-N-acetylneuraminyl-2,3-beta-D-galactoside alpha-2,8-N-acetylneuraminyltransferase, EC 2.4.99.8
   CMP-N-acetylneuraminate + alpha-N-Acetylneuraminyl-2,3-beta-D-galactosyl-R <-> CMP + H+ + alpha-N-Acetylneuraminyl-2,8-alpha-N-acetylneuraminyl-2,3-beta-D- galactosyl-R  (cytosol)
   Genes: 47715_._148_._peg_._1407

232. S-Methyl-3-phospho-1-thio-D-glycerate phosphohydrolase, EC 3.1.3.14
   H2O + S-Methyl-3-phospho-1-thio-D-glycerate <-> Phosphate + H+ + S-Methyl-1-thio-D-glycerate  (cytosol)
   Genes: 47715_._148_._peg_._2396

233. isohexadecanoyl-lipoteichoic acid synthesis (n=24), linked, glucose substituted, EC 2.4.1.52
   24 UDP-glucose + Isohexadecanoyllipoteichoic acid (n=24), linked, unsubstituted <-> 24 UDP + Isohexadecanoyllipoteichoic acid (n=24), linked, glucose substituted  (cytosol)
   Genes: 47715_._148_._peg_._2856 or 47715_._148_._peg_._2857 or 47715_._148_._peg_._877 or 47715_._148_._peg_._878

234. Lysolecithin 2,3-acylmutase, EC 5.4.1.1
   3-Lysolecithin <-> 2-Lysolecithin  (cytosol)
   Genes: 47715_._148_._peg_._581 or 47715_._148_._peg_._642

235. FACOAL150(ISO), EC 6.2.1.3
   ATP + CoA + fa3 -> PPi + AMP + fa3coa  (cytosol)
   Genes: 47715_._148_._peg_._1999

236. Dihydrolipoamide:NAD+ oxidoreductase, EC 1.8.1.4
   NAD + Dihydrolipoamide <-> NADH + H+ + Lipoamide  (cytosol)
   Genes: 47715_._148_._peg_._961

237. 2-oxoglutarate:[dihydrolipoyllysine-residue succinyltransferase]-lipoyllysine 2-oxidoreductase (decarboxylating, acceptor-succinylating), EC 1.2.4.2
   2-Oxoglutarate + H+ + Lipoamide <-> CO2 + S-Succinyldihydrolipoamide  (cytosol)
   Genes: 47715_._148_._peg_._2282

238. diacylglycerol kinase (n-C12:0), EC 2.7.1.107
   ATP + 1,2-Diacyl-sn-glycerol didodecanoyl <-> ADP + 1,2-didodecanoyl-sn-glycerol 3-phosphate  (cytosol)
   Genes: 47715_._148_._peg_._1885

239. CDP-diacylglycerol synthetase (n-C12:0), EC 2.7.7.41
   CTP + 1,2-didodecanoyl-sn-glycerol 3-phosphate <-> PPi + H+ + CDP-1,2-didodecanoylglycerol  (cytosol)
   Genes: 47715_._148_._peg_._1942

240. 6-phospho-beta-D-glucosyl-(1->4)-D-glucose 6-phosphoglucohydrolase, EC 3.2.1.86
   H2O + cellobiose 6-phoshate -> D-Glucose + D-glucose-6-phosphate  (cytosol)
   Genes: (47715_._148_._peg_._128 or 47715_._148_._peg_._2179 or 47715_._148_._peg_._2264 or 47715_._148_._peg_._310 or 47715_._148_._peg_._786) or (47715_._148_._peg_._128 or 47715_._148_._peg_._2179 or 47715_._148_._peg_._2264 or 47715_._148_._peg_._310 or 47715_._148_._peg_._786)

241. Undecaprenyl-diphospho-N-acetylmuramoyl-(N-acetylglucosamine)-, EC 6.3.1.2
   ATP + NH3 + Undecaprenyl-diphospho-N-acetylmuramoyl--N-acetylglucosamine-L-ala-D-glu-meso-2-6-diaminopimeloyl-D-ala-D-ala -> ADP + Phosphate + H+ + Undecaprenyl-diphospho-N-acetylmuramoyl-(N-acetylglucosamine)-L-alanyl-D-glutaminyl-meso-2,6-diaminopimeloyl-D-alanyl-D-alanine  (cytosol)
   Genes: 47715_._148_._peg_._1391

242. rxn03931, EC 3.7.1.-
   H2O + DKDI -> H+ + DKH  (cytosol)
   Genes: 47715_._148_._peg_._33

243. ATP:5-dehydro-2-deoxy-D-gluconate 6-phosphotransferase
   ATP + DKH <-> ADP + H+ + DKHP  (cytosol)
   Genes: 47715_._148_._peg_._34 and 47715_._148_._peg_._35

244. adenylate kinase (Inorganic triphosphate)
   AMP + Triphosphate <-> ADP + PPi  (cytosol)
   Genes: 47715_._148_._peg_._2034

245. rxn04133
   H2O + 5-Hydroxyisourate -> CO2 + H+ + Allantoin  (cytosol)

246. 11-Deoxycorticosterone ketol-isomerase, EC 5.3.1.21
   DOC <-> 20-Hydroxy-3-oxopregn-4-en-21-al  (cytosol)
   Genes: 47715_._148_._peg_._2190

247. Acetamide amidohydrolase, EC 3.5.1.4
   H2O + Acetamide -> NH3 + Acetate  (cytosol)
   Genes: 47715_._148_._peg_._298

248. 8-methyl-nonanoyl-ACP:malonyl-[acyl-carrier-protein] C-acyltransferase (decarboxylating), EC 2.3.1.0
   Malonyl-acyl-carrierprotein- + 8-methyl-nonanoyl-ACP -> CO2 + ACP + 10-methyl-3-oxo-undecanoyl-ACP  (cytosol)
   Genes: 47715_._148_._peg_._379 and 47715_._148_._peg_._384

249. hydrogen peroxide reductase (thioredoxin), EC 1.11.1.-
   H2O2 + trdrd -> 2 H2O + trdox  (cytosol)
   Genes: Thioredoxin or Thioredoxin

250. Cystathionine L-homocysteine-lyase (deaminating), EC 4.4.1.8
   H2O + Cystathionine -> NH3 + Pyruvate + Homocysteine  (cytosol)
   Genes: 47715_._148_._peg_._522

251. isotetradecanoyl-Diacylglycerol kinase, EC 2.7.1.107
   ATP + 1,2-Diisotetradecanoyl-sn-glycerol <-> ADP + 1,2-diisotetradecanoyl-sn-glycerol 3-phosphate  (cytosol)
   Genes: 47715_._148_._peg_._1885

252. isotetradecanoyl-phosphatidate cytidylyltransferase, EC 2.7.7.41
   CTP + 1,2-diisotetradecanoyl-sn-glycerol 3-phosphate <-> PPi + H+ + CDP-1,2-diisotetradecanoylglycerol  (cytosol)
   Genes: 47715_._148_._peg_._1942

253. S-Alkyl-L-cysteine S-oxide alkyl-sulfenate-lyase, EC 4.4.1.4
   S-Alkyl-L-cysteine S-oxide <-> Dehydroalanine + Alkyl sulfenate  (cytosol)
   Genes: 47715_._148_._peg_._522

254. fatty-acid--CoA ligase (octadecenoate)
   ATP + CoA + octadecenoate -> PPi + AMP + Octadecenoyl-CoA  (cytosol)
   Genes: 47715_._148_._peg_._1999

255. diacylglycerol kinase (n-C14:0), EC 2.7.1.107
   ATP + 1,2-Diacyl-sn-glycerol ditetradecanoyl <-> ADP + 1,2-ditetradecanoyl-sn-glycerol 3-phosphate  (cytosol)
   Genes: 47715_._148_._peg_._1885

256. CDP-diacylglycerol synthetase (n-C14:0), EC 2.7.7.41
   CTP + 1,2-ditetradecanoyl-sn-glycerol 3-phosphate <-> PPi + H+ + CDP-1,2-ditetradecanoylglycerol  (cytosol)
   Genes: 47715_._148_._peg_._1942

257. 2-dehydropantoate formaldehyde-lyase (3-methyl-2-oxobutanoate-forming), EC 2.1.2.11, 4.1.2.12
   2-Dehydropantoate <-> Formaldehyde + 3-Methyl-2-oxobutanoate  (cytosol)
   Genes: 47715_._148_._peg_._2149

258. formaldehyde:NAD+ oxidoreductase (mycothiol-formylating), EC 1.2.1.-, 1.2.1.66
   NAD + Formaldehyde + Mycothiol <-> NADH + H+ + S-Formylmycothiol  (cytosol)
   Genes: 47715_._148_._peg_._175

259. 10-methyl-undecanoyl-ACP:malonyl-[acyl-carrier-protein] C-acyltransferase (decarboxylating), EC 2.3.1.0
   Malonyl-acyl-carrierprotein- + 10-methyl-undecanoyl-ACP -> CO2 + ACP + 12-methyl-3-oxo-tridecanoyl-ACP  (cytosol)
   Genes: 47715_._148_._peg_._379 and 47715_._148_._peg_._384

260. diacylglycerol kinase (n-C16:1), EC 2.7.1.107
   ATP + 1,2-Diacyl-sn-glycerol dihexadec-9-enoyl <-> ADP + 1,2-dihexadec-9-enoyl-sn-glycerol 3-phosphate  (cytosol)
   Genes: 47715_._148_._peg_._1885

261. CDP-diacylglycerol synthetase (n-C16:1), EC 2.7.7.41
   CTP + 1,2-dihexadec-9-enoyl-sn-glycerol 3-phosphate <-> PPi + H+ + CDP-1,2-dihexadec-9-enoylglycerol  (cytosol)
   Genes: 47715_._148_._peg_._1942

262. isoheptadecanoyl-UDP-glucosyltransferase (monoglucosyl)
   UDP-glucose + 1,2-Diisoheptadecanoyl-sn-glycerol -> UDP + Monoglucosyl-1,2 diisoheptadecanoylglycerol  (cytosol)

263. isoheptadecanoyl-UDP-glucosyltransferase (diglucosyl)
   UDP-glucose + Monoglucosyl-1,2 diisoheptadecanoylglycerol -> UDP + Diglucosyl-1,2 diisoheptadecanoylglycerol  (cytosol)

264. isoheptadecanoyl-lipoteichoic acid synthesis (n=24), linked, unsubstituted, EC 2.7.8.12
   24 CDPglycerol + Diglucosyl-1,2 diisoheptadecanoylglycerol -> 24 CMP + 24 H+ + Isoheptadecanoyllipoteichoic acid (n=24), linked, unsubstituted  (cytosol)

265. isoheptadecanoyl-lipoteichoic acid synthesis (n=24), linked, glucose substituted, EC 2.4.1.52
   24 UDP-glucose + Isoheptadecanoyllipoteichoic acid (n=24), linked, unsubstituted <-> 24 UDP + Isoheptadecanoyllipoteichoic acid (n=24), linked, glucose substituted  (cytosol)
   Genes: 47715_._148_._peg_._2856 or 47715_._148_._peg_._2857 or 47715_._148_._peg_._877 or 47715_._148_._peg_._878

266. isoheptadecanoyl-lipoteichoic acid synthesis (n=24), unlinked, D-alanine substituted
   24 ATP + 24 D-Alanine + Isoheptadecanoyllipoteichoic acid (n=24), linked, unsubstituted -> 24 PPi + 24 AMP + 48 H+ + Isoheptadecanoyllipoteichoic acid (n=24), linked, D-alanine substituted  (cytosol)
   Genes: 47715_._148_._peg_._2437

267. isoheptadecanoyl-lipoteichoic acid synthesis (n=24), linked, N-acetylglucosamine substituted, EC 2.7.8.-
   24 UDP-N-acetylglucosamine + Isoheptadecanoyllipoteichoic acid (n=24), linked, unsubstituted -> 24 UDP + Isoheptadecanoyllipoteichoic acid (n=24), linked, N-acetyl-D-glucosamine  (cytosol)

268. 2-octaprenylphenol hydroxylase
   O2 + 2 2-Octaprenylphenol -> 2 2-Octaprenyl-6-hydroxyphenol  (cytosol)

269. anteisoheptadecanoyl-UDP-glucosyltransferase (monoglucosyl)
   UDP-glucose + 1,2-Dianteisoheptadecanoyl-sn-glycerol -> UDP + Monoglucosyl-1,2 dianteisoheptadecanoylglycerol  (cytosol)

270. anteisoheptadecanoyl-UDP-glucosyltransferase (diglucosyl)
   UDP-glucose + Monoglucosyl-1,2 dianteisoheptadecanoylglycerol -> UDP + Diglucosyl-1,2 dianteisoheptadecanoylglycerol  (cytosol)

271. anteisoheptadecanoyl-lipoteichoic acid synthesis (n=24), linked, unsubstituted, EC 2.7.8.12
   24 CDPglycerol + Diglucosyl-1,2 dianteisoheptadecanoylglycerol -> 24 CMP + 24 H+ + Anteisoheptadecanoyllipoteichoic acid (n=24), linked, unsubstituted  (cytosol)

272. anteisoheptadecanoyl-lipoteichoic acid synthesis (n=24), linked, glucose substituted, EC 2.4.1.52
   24 UDP-glucose + Anteisoheptadecanoyllipoteichoic acid (n=24), linked, unsubstituted <-> 24 UDP + Anteisoheptadecanoyllipoteichoic acid (n=24), linked, glucose substituted  (cytosol)
   Genes: 47715_._148_._peg_._2856 or 47715_._148_._peg_._2857 or 47715_._148_._peg_._877 or 47715_._148_._peg_._878

273. anteisoheptadecanoyl-lipoteichoic acid synthesis (n=24), unlinked, D-alanine substituted
   24 ATP + 24 D-Alanine + Anteisoheptadecanoyllipoteichoic acid (n=24), linked, unsubstituted -> 24 PPi + 24 AMP + 48 H+ + Anteisoheptadecanoyllipoteichoic acid (n=24), linked, D-alanine substituted  (cytosol)
   Genes: 47715_._148_._peg_._2437

274. anteisoheptadecanoyl-lipoteichoic acid synthesis (n=24), linked, N-acetylglucosamine substituted, EC 2.7.8.-
   24 UDP-N-acetylglucosamine + Anteisoheptadecanoyllipoteichoic acid (n=24), linked, unsubstituted -> 24 UDP + Anteisoheptadecanoyllipoteichoic acid (n=24), linked, N-acetyl-D-glucosamine  (cytosol)

275. stearoyl-UDP-glucosyltransferase (monoglucosyl)
   UDP-glucose + 1,2-Diacyl-sn-glycerol dioctadecanoyl -> UDP + Monoglucosyl-1,2 distearoylglycerol  (cytosol)

276. stearoyl-UDP-glucosyltransferase (diglucosyl)
   UDP-glucose + Monoglucosyl-1,2 distearoylglycerol -> UDP + Diglucosyl-1,2 distearoylglycerol  (cytosol)

277. stearoyl-lipoteichoic acid synthesis (n=24), linked, unsubstituted, EC 2.7.8.12
   24 CDPglycerol + Diglucosyl-1,2 distearoylglycerol -> 24 CMP + 24 H+ + Stearoyllipoteichoic acid (n=24), linked, unsubstituted  (cytosol)

278. stearoyl-lipoteichoic acid synthesis (n=24), linked, glucose substituted, EC 2.4.1.52
   24 UDP-glucose + Stearoyllipoteichoic acid (n=24), linked, unsubstituted <-> 24 UDP + Stearoyllipoteichoic acid (n=24), linked, glucose substituted  (cytosol)
   Genes: 47715_._148_._peg_._2856 or 47715_._148_._peg_._2857 or 47715_._148_._peg_._877 or 47715_._148_._peg_._878

279. stearoyl-lipoteichoic acid synthesis (n=24), unlinked, D-alanine substituted
   24 ATP + 24 D-Alanine + Stearoyllipoteichoic acid (n=24), linked, unsubstituted -> 24 PPi + 24 AMP + 48 H+ + Stearoyllipoteichoic acid (n=24), linked, D-alanine substituted  (cytosol)
   Genes: 47715_._148_._peg_._2437

280. stearoyl-lipoteichoic acid synthesis (n=24), linked, N-acetylglucosamine substituted, EC 2.7.8.-
   24 UDP-N-acetylglucosamine + Stearoyllipoteichoic acid (n=24), linked, unsubstituted -> 24 UDP + Stearoyllipoteichoic acid (n=24), linked, N-acetyl-D-glucosamine  (cytosol)

281. Adenosine 3',5'-bisphosphate 3'-phosphohydrolase, EC 3.1.3.7
   H2O + Adenosine 3-5-bisphosphate -> Phosphate + AMP  (cytosol)

282. CDP-glycerol:poly(glycerophosphate) glycerophosphotransferase, EC 2.7.8.12
   45 CDPglycerol + N-Acetyl-beta-D-mannosaminyl-1,4-N-acetyl-D- glucosaminyldiphosphoundecaprenol -> 45 CMP + 45 H+ + Prenol-45n teichoic acid  (cytosol)

283. Poly(glycerol-phosphate) alpha-glucosyltransferase, EC 2.4.1.52
   45 UDP-glucose + Prenol-45n teichoic acid <-> 45 UDP + Prenol-45n teichoic acid-glucose substituted  (cytosol)
   Genes: 47715_._148_._peg_._2856 or 47715_._148_._peg_._2857 or 47715_._148_._peg_._877 or 47715_._148_._peg_._878

284. D-alanine-poly(phosphoribitol) ligase, EC 6.1.1.13
   45 ATP + 45 D-Alanine + Prenol-45n teichoic acid -> 45 PPi + 45 AMP + 90 H+ + Prenol-45n teichoic acid-alanine substituted  (cytosol)
   Genes: 47715_._148_._peg_._2434 and 47715_._148_._peg_._2435 and 47715_._148_._peg_._2437

285. Lysophospholipase L1 (2-acylglycerophosphoglycerol, n-C18:0) (periplasm), EC 3.1.1.5
   H+ + ocdca + Glycerophosphoglycerol -> H2O + 1-Acyl-sn-glycero-3-phosphoglycerol octadecanoyl  (cytosol)

286. Phospholipase A2 (phosphatidylglycerol, n-C18:0) (periplasm), EC 3.1.1.4
   H+ + ocdca + 1-Acyl-sn-glycero-3-phosphoglycerol octadecanoyl -> H2O + Phosphatidylglycerol dioctadecanoyl  (cytosol)

287. stearoyl-cardiolipin synthase
   2 Phosphatidylglycerol dioctadecanoyl -> Glycerol + Stearoylcardiolipin (B. subtilis)  (cytosol)

288. Lysophospholipase L2 (2-acylglycerophosphoethanolamine, n-C18:0), EC 3.1.1.5
   H+ + Glycerophosphoethanolamine + ocdca -> H2O + 2-Acyl-sn-glycero-3-phosphoethanolamine (n-C18:0)  (cytosol)

289. Phospholipase A1 (phosphatidylethanolamine, n-C18:0) (periplasm), EC 3.1.1.32
   H+ + ocdca + 2-Acyl-sn-glycero-3-phosphoethanolamine (n-C18:0) -> H2O + phosphatidylethanolamine dioctadecanoyl  (cytosol)

290. 2-octaprenyl-6-methoxyphenol hydroxylase
   O2 + 2-Octaprenyl-6-methoxyphenol -> H2O + 2-Octaprenyl-6-methoxy-1,4-benzoquinone  (cytosol)

291. TECA4S
   H2O + 30 UDP-glucose + 30 UDP-N-acetyl-D-galactosamine -> 30 UDP + 30 H+ + 30 UMP + tcam  (cytosol)

292. Methyltransferase, EC 2.1.1.-
   S-Adenosyl-L-methionine + Tetrahydropteroyltri-L-glutamate -> S-Adenosyl-homocysteine + H+ + 5-Methyltetrahydropteroyltri-L-glutamate  (cytosol)
   Genes: 47715_._148_._peg_._1449

293. S-adenosylmethione:2-demthylmenaquinone methyltransferase (menaquinone 7)
   S-Adenosyl-homocysteine + H+ + Menaquinone 7 -> S-Adenosyl-L-methionine + 2dmmq7  (cytosol)

294. 1,4-dihydroxy-2-naphthoate octaprenyltransferase
   NADH + CO2 + PPi + H+ + 2dmmq7 -> NAD + 1-4-Dihydroxy-2-naphthoate + all-trans-Heptaprenyl diphosphate  (cytosol)

295. biotin-carboxyl-carrier-protein:carbon-dioxide ligase (ADP-forming), EC 6.3.4.14
   ATP + H2CO3 + Holo-[carboxylase] <-> ADP + Phosphate + H+ + Carboxybiotin-carboxyl-carrier protein  (cytosol)
   Genes: 47715_._148_._peg_._385 and 47715_._148_._peg_._387

296. Acetyl-CoA:carbon-dioxide ligase (ADP-forming), EC 6.4.1.2
   Acetyl-CoA + Carboxybiotin-carboxyl-carrier protein -> Malonyl-CoA + Holo-[carboxylase]  (cytosol)
   Genes: 47715_._148_._peg_._388 and 47715_._148_._peg_._389

297. glycogen synthase (ADPGlc), EC 2.4.1.21
   ADPglucose + glycogen(n-1) <-> ADP + Glycogen  (cytosol)
   Genes: 47715_._148_._peg_._476

298. 1,4-alpha-glucan-branching enzyme
   Phosphate + Glycogen <-> Glucose-1-phosphate + glycogen(n-1)  (cytosol)
   Genes: 47715_._148_._peg_._477